Fluorobenzoate degradation - Mesorhizobium ciceri CC1192
KEGG pathway mcic00364
Organism: Mesorhizobium ciceri CC1192 (Prokaryotes > Bacteria > Alphaproteobacteria > Mesorhizobium)
Genes are placed on KEGG's reference pathway by orthology. The organism may not use every step.
Class: Metabolism > Xenobiotics biodegradation and metabolism

## Reactions
2-Bromomaleylacetate => 2-Maleylacetate. 2-Bromomaleylacetate + NADH + H+ <=> 2-Maleylacetate + NAD+ + Bromide (R07781, EC 1.3.1.32). Catalysed by maleylacetate reductase: A4R28_00370.
Bromoxynil => 3,5-Dibromo-4-hydroxybenzamide. Bromoxynil + H2O <=> 3,5-Dibromo-4-hydroxybenzamide (R07780, EC 4.2.1.84). Catalysed by nitrile hydratase subunit alpha: A4R28_10535; nitrile hydratase subunit beta: A4R28_10530.
5-Fluoromuconolactone => 2-Maleylacetate. 5-Fluoromuconolactone + H2O <=> 2-Maleylacetate + Hydrofluoric acid (R08120, EC 3.1.1.45). Catalysed by carboxymethylenebutenolidase: A4R28_09850, A4R28_10805.
4-Fluoromuconolactone => 2-Maleylacetate. 4-Fluoromuconolactone + H2O <=> 2-Maleylacetate + Hydrofluoric acid (R08121, EC 3.1.1.45). Catalysed by carboxymethylenebutenolidase: A4R28_09850, A4R28_10805.
